Rhodosporidium toruloides-GEM_v1.3.0 (SysBioChalmers/MESBcourse): Tryptophan metabolism
Organism: Rhodotorula toruloides NP11
60 reactions and 23 genes.
The model file names no subsystems; reactions are grouped by the subsystem or pathway that their identifiers have in BiGG, VMH, KEGG or MetaCyc, so a group may be only a fragment of its pathway.

reaction | equation | compartment | EC | gene rule | PMID
r_0103: acetyl-CoA C-acetyltransferase | 2 acetyl-CoA -> acetoacetyl-CoA + CoA | cytoplasm | 2.3.1.9 | RHTO_02048 | -
r_0104: acetyl-CoA C-acetyltransferase | 2 acetyl-CoA -> acetoacetyl-CoA + CoA | mitochondrion | 2.3.1.9 | RHTO_02048 | -
r_0174_EXP_1: aldehyde dehydrogenase (acetylaldehyde, NAD) | acetaldehyde + H2O + NAD -> acetate + 2 H+ + NADH | mitochondrion | 1.2.1.5 | RHTO_02062 | -
r_0174_EXP_2: aldehyde dehydrogenase (acetylaldehyde, NAD) | acetaldehyde + H2O + NAD -> acetate + 2 H+ + NADH | mitochondrion | 1.2.1.5 | RHTO_04310 | -
r_0174_EXP_3: aldehyde dehydrogenase (acetylaldehyde, NAD) | acetaldehyde + H2O + NAD -> acetate + 2 H+ + NADH | mitochondrion | 1.2.1.5 | RHTO_04425 | -
r_0174_EXP_4: aldehyde dehydrogenase (acetylaldehyde, NAD) | acetaldehyde + H2O + NAD -> acetate + 2 H+ + NADH | mitochondrion | 1.2.1.5 | RHTO_05838 | -
r_0175_EXP_1: aldehyde dehydrogenase (acetylaldehyde, NADP) | acetaldehyde + H2O + NADP(+) -> acetate + 2 H+ + NADPH | mitochondrion | 1.2.1.5 | RHTO_02062 | -
r_0175_EXP_2: aldehyde dehydrogenase (acetylaldehyde, NADP) | acetaldehyde + H2O + NADP(+) -> acetate + 2 H+ + NADPH | mitochondrion | 1.2.1.5 | RHTO_04310 | -
r_0175_EXP_3: aldehyde dehydrogenase (acetylaldehyde, NADP) | acetaldehyde + H2O + NADP(+) -> acetate + 2 H+ + NADPH | mitochondrion | 1.2.1.5 | RHTO_04425 | -
r_0175_EXP_4: aldehyde dehydrogenase (acetylaldehyde, NADP) | acetaldehyde + H2O + NADP(+) -> acetate + 2 H+ + NADPH | mitochondrion | 1.2.1.5 | RHTO_05838 | -
r_0176_EXP_1: aldehyde dehydrogenase (indole-3-acetaldehyde, NAD) | H2O + indol-3-ylacetaldehyde + NAD -> 2 H+ + indole-3-acetate + NADH | mitochondrion | 1.2.1.5 | RHTO_02062 | -
r_0176_EXP_2: aldehyde dehydrogenase (indole-3-acetaldehyde, NAD) | H2O + indol-3-ylacetaldehyde + NAD -> 2 H+ + indole-3-acetate + NADH | mitochondrion | 1.2.1.5 | RHTO_04310 | -
r_0176_EXP_3: aldehyde dehydrogenase (indole-3-acetaldehyde, NAD) | H2O + indol-3-ylacetaldehyde + NAD -> 2 H+ + indole-3-acetate + NADH | mitochondrion | 1.2.1.5 | RHTO_04425 | -
r_0176_EXP_4: aldehyde dehydrogenase (indole-3-acetaldehyde, NAD) | H2O + indol-3-ylacetaldehyde + NAD -> 2 H+ + indole-3-acetate + NADH | mitochondrion | 1.2.1.5 | RHTO_05838 | -
r_0178_EXP_1: aldehyde dehydrogenase (indole-3-acetaldehyde, NADP) | H2O + indol-3-ylacetaldehyde + NADP(+) -> 2 H+ + indole-3-acetate + NADPH | mitochondrion | 1.2.1.5 | RHTO_02062 | -
r_0178_EXP_2: aldehyde dehydrogenase (indole-3-acetaldehyde, NADP) | H2O + indol-3-ylacetaldehyde + NADP(+) -> 2 H+ + indole-3-acetate + NADPH | mitochondrion | 1.2.1.5 | RHTO_04310 | -
r_0178_EXP_3: aldehyde dehydrogenase (indole-3-acetaldehyde, NADP) | H2O + indol-3-ylacetaldehyde + NADP(+) -> 2 H+ + indole-3-acetate + NADPH | mitochondrion | 1.2.1.5 | RHTO_04425 | -
r_0178_EXP_4: aldehyde dehydrogenase (indole-3-acetaldehyde, NADP) | H2O + indol-3-ylacetaldehyde + NADP(+) -> 2 H+ + indole-3-acetate + NADPH | mitochondrion | 1.2.1.5 | RHTO_05838 | -
r_0201_EXP_1: Aminobutyraldehyde dehydrogenase | 4-aminobutanal + H2O + NAD -> gamma-aminobutyrate + 2 H+ + NADH | mitochondrion | 1.2.1.5 | RHTO_02062 | -
r_0201_EXP_2: Aminobutyraldehyde dehydrogenase | 4-aminobutanal + H2O + NAD -> gamma-aminobutyrate + 2 H+ + NADH | mitochondrion | 1.2.1.5 | RHTO_04310 | -
r_0201_EXP_3: Aminobutyraldehyde dehydrogenase | 4-aminobutanal + H2O + NAD -> gamma-aminobutyrate + 2 H+ + NADH | mitochondrion | 1.2.1.5 | RHTO_04425 | -
r_0201_EXP_4: Aminobutyraldehyde dehydrogenase | 4-aminobutanal + H2O + NAD -> gamma-aminobutyrate + 2 H+ + NADH | mitochondrion | 1.2.1.5 | RHTO_05838 | -
r_0255: catalase | 2 hydrogen peroxide -> 2 H2O + oxygen | cytoplasm | 1.11.1.6 | RHTO_01370 | -
r_0256_EXP_1: catalase | 2 hydrogen peroxide -> 2 H2O + oxygen | peroxisome | 1.11.1.6 | RHTO_01370 | -
r_0256_EXP_2: catalase | 2 hydrogen peroxide -> 2 H2O + oxygen | peroxisome | 1.11.1.6 | RHTO_02929 | -
r_0694: L-tryptophan:oxygen 2,3-oxidoreductase (decyclizing) | L-tryptophan + oxygen -> N-formyl-L-kynurenine | cytoplasm | 1.13.11.52 | RHTO_07381 | -
r_0920: phytoceramidase | cerotic acid + phytosphingosine -> ceramide-2 (C26) | endoplasmic reticulum | 1.14.14.- | RHTO_00381 | -
r_4294: Indole-3-acetaldehyde:NAD+ oxidoreductase | H2O + indol-3-ylacetaldehyde + NAD -> 2 H+ + indole-3-acetate + NADH | cytoplasm | 1.2.1.3 | RHTO0S_21e01882g | -
r_0018: 2-aminoadipate transaminase | 2-oxoadipic acid + L-glutamate -> 2-oxoglutarate + L-2-aminoadipate | cytoplasm | 2.6.1.39, 2.6.1.57, 2.6.1.7 | RHTO_07353 | -
r_0018_REV: 2-aminoadipate transaminase (reversible) | 2-oxoglutarate + L-2-aminoadipate -> 2-oxoadipic acid + L-glutamate | cytoplasm | 2.6.1.39, 2.6.1.57, 2.6.1.7 | RHTO_07353 | -
r_0851_REV_EXP_1: phenylalanine transaminase (reversible) | keto-phenylpyruvate + L-glutamate -> 2-oxoglutarate + L-phenylalanine | cytoplasm | 2.6.1.39, 2.6.1.57 | RHTO_00143 | -
r_0851_EXP_1: phenylalanine transaminase | 2-oxoglutarate + L-phenylalanine -> keto-phenylpyruvate + L-glutamate | cytoplasm | 2.6.1.39, 2.6.1.57 | RHTO_00143 | -
r_0851_REV_EXP_2: phenylalanine transaminase (reversible) | keto-phenylpyruvate + L-glutamate -> 2-oxoglutarate + L-phenylalanine | cytoplasm | 2.6.1.39, 2.6.1.57 | RHTO_07034 | -
r_0851_EXP_2: phenylalanine transaminase | 2-oxoglutarate + L-phenylalanine -> keto-phenylpyruvate + L-glutamate | cytoplasm | 2.6.1.39, 2.6.1.57 | RHTO_07034 | -
r_1063_EXP_1: tyrosine transaminase | 3-(4-hydroxyphenyl)pyruvate + L-glutamate -> 2-oxoglutarate + L-tyrosine | cytoplasm | 2.6.1.39, 2.6.1.57 | RHTO_00143 | -
r_1056_EXP_1: tryptophan transaminase | 2-oxoglutarate + L-tryptophan -> indole-3-pyruvate + L-glutamate | cytoplasm | 2.6.1.39, 2.6.1.57 | RHTO_00143 | -
r_1063_EXP_2: tyrosine transaminase | 3-(4-hydroxyphenyl)pyruvate + L-glutamate -> 2-oxoglutarate + L-tyrosine | cytoplasm | 2.6.1.39, 2.6.1.57 | RHTO_07034 | -
r_1056_EXP_2: tryptophan transaminase | 2-oxoglutarate + L-tryptophan -> indole-3-pyruvate + L-glutamate | cytoplasm | 2.6.1.39, 2.6.1.57 | RHTO_07034 | -
r_1063_REV_EXP_1: tyrosine transaminase (reversible) | 2-oxoglutarate + L-tyrosine -> 3-(4-hydroxyphenyl)pyruvate + L-glutamate | cytoplasm | 2.6.1.39, 2.6.1.57 | RHTO_00143 | -
r_1063_REV_EXP_2: tyrosine transaminase (reversible) | 2-oxoglutarate + L-tyrosine -> 3-(4-hydroxyphenyl)pyruvate + L-glutamate | cytoplasm | 2.6.1.39, 2.6.1.57 | RHTO_07034 | -
r_0045: 3-hydroxy-L-kynurenine hydrolase | 3-hydroxy-L-kynurenine + H2O -> 3-hydroxyanthranilate + L-alanine | cytoplasm | 3.7.1.3 | RHTO_02095 | -
r_0058: 3-hydroxyanthranilate 3,4-dioxygenase | 3-hydroxyanthranilate + oxygen -> 2-amino-3-carboxymuconate-6-semialdehyde + H+ | cytoplasm | 1.13.11.6 | RHTO_04617 | -
r_2112_REV: kynurenine aminotransferase (reversible) | L-alanine + kynurenic acid -> L-kynurenine + pyruvate | cytoplasm | 2.6.1.7 | RHTO_07353 | -
r_0670: kynureninase | H2O + L-kynurenine -> anthranilate + H+ + L-alanine | cytoplasm | 3.7.1.3 | RHTO_02095 | -
r_0671: kynurenine 3-monooxygenase | H+ + L-kynurenine + NADPH + oxygen -> 3-hydroxy-L-kynurenine + H2O + NADP(+) | cytoplasm | 1.14.13.9 | RHTO_04218 | -
r_0173_EXP_1: aldehyde dehydrogenase (acetaldehyde, NADP) | acetaldehyde + H2O + NADP(+) -> acetate + 2 H+ + NADPH | cytoplasm | 1.2.1.4 | RHTO_04310 | -
r_0173_EXP_2: aldehyde dehydrogenase (acetaldehyde, NADP) | acetaldehyde + H2O + NADP(+) -> acetate + 2 H+ + NADPH | cytoplasm | 1.2.1.4 | RHTO_04425 | -
r_0173_EXP_3: aldehyde dehydrogenase (acetaldehyde, NADP) | acetaldehyde + H2O + NADP(+) -> acetate + 2 H+ + NADPH | cytoplasm | 1.2.1.4 | RHTO_05838 | -
r_0177_EXP_1: aldehyde dehydrogenase (indole-3-acetaldehyde, NADP) | H2O + indol-3-ylacetaldehyde + NADP(+) -> 2 H+ + indole-3-acetate + NADPH | cytoplasm | 1.2.1.4 | RHTO_04310 | -
r_0177_EXP_2: aldehyde dehydrogenase (indole-3-acetaldehyde, NADP) | H2O + indol-3-ylacetaldehyde + NADP(+) -> 2 H+ + indole-3-acetate + NADPH | cytoplasm | 1.2.1.4 | RHTO_04425 | -
r_0177_EXP_3: aldehyde dehydrogenase (indole-3-acetaldehyde, NADP) | H2O + indol-3-ylacetaldehyde + NADP(+) -> 2 H+ + indole-3-acetate + NADPH | cytoplasm | 1.2.1.4 | RHTO_05838 | -
r_2112: kynurenine aminotransferase | L-kynurenine + pyruvate -> L-alanine + kynurenic acid | cytoplasm | 2.6.1.7 | RHTO_07353 | -
r_0505_EXP_1: glycine-cleavage complex (lipoamide) | dihydrolipoamide + NAD -> H+ + lipoamide + NADH | mitochondrion | 1.2.4.2, 1.4.4.2, 1.8.1.4, 2.1.2.10, 2.3.1.61 | RHTO_02312 and RHTO_07893 and RHTO_04225 | -
r_0832: oxoglutarate dehydrogenase (lipoamide) | 2-oxoglutarate + H+ + lipoamide -> CO2 + S(8)-succinyldihydrolipoamide | mitochondrion | 1.2.4.2, 1.8.1.4, 2.3.1.61 | RHTO_02312 and RHTO_07893 and RHTO_07860 | -
r_0831: oxoglutarate dehydrogenase (dihydrolipoamide S-succinyltransferase) | CoA + S(8)-succinyldihydrolipoamide -> dihydrolipoamide + succinyl-CoA | mitochondrion | 1.2.4.2, 1.8.1.4, 2.3.1.61 | RHTO_02312 and RHTO_07893 and RHTO_07860 | -
r_0505_EXP_2: glycine-cleavage complex (lipoamide) | dihydrolipoamide + NAD -> H+ + lipoamide + NADH | mitochondrion | 1.2.4.2, 1.4.4.2, 1.8.1.4, 2.1.2.10, 2.3.1.61 | RHTO_02312 and RHTO_07893 and RHTO_07860 | -
r_0505_EXP_3: glycine-cleavage complex (lipoamide) | dihydrolipoamide + NAD -> H+ + lipoamide + NADH | mitochondrion | 1.2.4.2, 1.4.4.2, 1.8.1.4, 2.1.2.10, 2.3.1.61 | RHTO_02808 and RHTO_01709 and RHTO_07893 and RHTO_06925 | -
r_0505_EXP_4: glycine-cleavage complex (lipoamide) | dihydrolipoamide + NAD -> H+ + lipoamide + NADH | mitochondrion | 1.2.4.2, 1.4.4.2, 1.8.1.4, 2.1.2.10, 2.3.1.61 | RHTO_07860 | -
r_4301: 5-Hydroxyindoleacetaldehyde:NAD+ oxidoreductase | H2O + NAD + 5-Hydroxyindoleacetaldehyde -> H+ + NADH + 5-Hydroxyindoleacetate | cytoplasm | 1.2.1.3 | RHTO0S_21e01882g | -
r_4301_REV: 5-Hydroxyindoleacetaldehyde:NAD+ oxidoreductase (reversible) | H+ + NADH + 5-Hydroxyindoleacetate -> H2O + NAD + 5-Hydroxyindoleacetaldehyde | cytoplasm | 1.2.1.3 | RHTO0S_21e01882g | -

Genes: RHTO_07353, RHTO_02095, RHTO_04617, RHTO_02048, RHTO_04310, RHTO_04425, RHTO_05838, RHTO_02062, RHTO_01370, RHTO_02929, RHTO_02312, RHTO_07893, RHTO_04225, RHTO_07860, RHTO_02808, RHTO_01709, RHTO_06925, RHTO_04218, RHTO_07381, RHTO_00143, RHTO_07034, RHTO_00381, RHTO0S_21e01882g